A KEGG organism pathway
Organism: Neisseria meningitidis MC58 (serogroup B) (Prokaryotes > Bacteria > Betaproteobacteria > Neisseria)
Projected from a reference pathway through KEGG orthologs, so not all of it need apply to this organism.

## Reaction sequence 1
(1) D-Glucose 1-phosphate => dTDP-glucose. dTTP + D-Glucose 1-phosphate <=> Diphosphate + dTDP-glucose (R02328, EC 2.7.7.24). Catalysed by glucose-1-phosphate thymidylyltransferase: rfbA-1 (NMB0062), rfbA-2 (NMB0080).
(2) dTDP-glucose => dTDP-4-oxo-6-deoxy-D-glucose. dTDP-glucose <=> dTDP-4-oxo-6-deoxy-D-glucose + H2O (R06513, EC 4.2.1.46). Catalysed by dTDP-glucose 4,6-dehydratase: rfbB-1 (NMB0063), rfbB-2 (NMB0079).
(3) dTDP-4-oxo-6-deoxy-D-glucose <=> dTDP-4-dehydro-beta-L-rhamnose (R06514, EC 5.1.3.13). Catalysed by dTDP-4-dehydrorhamnose 3,5-epimerase: NMB0081.
(4) dTDP-4-dehydro-beta-L-rhamnose => dTDP-L-rhamnose. dTDP-L-rhamnose + NADP+ <=> dTDP-4-dehydro-beta-L-rhamnose + NADPH + H+ (R02777, EC 1.1.1.133). Catalysed by dTDP-4-dehydrorhamnose reductase: NMB0756.

## Further reactions
D-Glucose 1-phosphate <=> D-Glucose 6-phosphate (R08639, EC 5.4.2.2). Catalysed by phosphomannomutase / phosphoglucomutase: pgm (NMB0790).
1D-myo-Inositol 3-phosphate => myo-Inositol. 1D-myo-Inositol 3-phosphate + H2O <=> myo-Inositol + Orthophosphate (R01187, EC 3.1.3.25). Catalysed by myo-inositol-1(or 4)-monophosphatase: suhB (NMB1347), NMB1924.
D-Glucose => D-Glucose 6-phosphate. ATP + D-Glucose <=> ADP + D-Glucose 6-phosphate (R00299, EC 2.7.1.2). Catalysed by glucokinase: glk (NMB1390).

## Compounds on the reference map, across all species
D-Glucose; D-Glucose 6-phosphate; D-Glucose 1-phosphate; myo-Inositol; Streptomycin; dTDP-4-dehydro-beta-L-rhamnose; 2,4,6/3,5-Pentahydroxycyclohexanone; dTDP-glucose; Streptidine 6-phosphate; Streptomycin 6-phosphate; 1-Amino-1-deoxy-scyllo-inositol; Dihydrostreptomycin 6-phosphate; 1-Amino-1-deoxy-scyllo-inositol 4-phosphate; 1-Guanidino-1-deoxy-scyllo-inositol 4-phosphate; 1D-1-Guanidino-3-amino-1,3-dideoxy-scyllo-inositol; dTDP-L-rhamnose; dTDP-L-dihydrostreptose; 1D-myo-Inositol 3-phosphate; 1-Guanidino-1-deoxy-scyllo-inositol; 1D-1-Guanidino-1-deoxy-3-dehydro-scyllo-inositol; O-(1->4)-alpha-L-Dihydrostreptosyl-streptidine 6-phosphate; NDP-N-methyl-L-glucosamine; N1-Amidinostreptamine 6-phosphate; dTDP-4-oxo-6-deoxy-D-glucose

This pathway is Streptomycin biosynthesis - Neisseria meningitidis MC58 (serogroup B).
KEGG pathway nme00521
Class: Metabolism > Biosynthesis of other secondary metabolites

Streptomycin is an aminocyclitol-aminoglycoside antibiotic produced by Streptomyces griseus. Streptomycin consists of aminocyclitol (streptidine), 6-deoxyhexose (streptose), and N-methyl-L-glucosamine moieties, which are formed by independent biosynthetic pathways. All of the moieties are derived from D-glucose. The streptidine moiety is synthesized via myo-inositol, which is then oxidized at C-1 and transaminated to give scyllo-inosamine. After phosphorylation, the compound is transamidinated by arginine. The same procedure is repeated at the C-3 position. The streptose moiety is made from D-glucose via a dTDP-glucose pathway. The exact biosynthetic route for the N-methyl-L-glucosamine moiety is unknown, though the biosynthetic gene cluster have been proposed.

## Modules complete in this genome
dTDP-L-Rha biosynthesis, Glc-1P => dTDP-L-Rha (M00793)

## Related pathways
Polyketide sugar unit biosynthesis
